Ubiquinone and other terpenoid-quinone biosynthesis in Chlorobaculum tepidum TLS
Subsystem of KBase model GCF_000006985.1, a genome-scale metabolic model of Chlorobaculum tepidum TLS. It holds 15 reactions and 10 genes.
The model file names no subsystems; reactions are grouped by the subsystem or pathway that their identifiers have in BiGG, VMH, KEGG or MetaCyc, so a group may be only a fragment of its pathway.

1. L-Tyrosine:2-oxoglutarate aminotransferase (rxn00527_c0), EC 2.6.1.1, 2.6.1.5, 2.6.1.57
   2-Oxoglutarate + L-Tyrosine <-> L-Glutamate + p-hydroxyphenylpyruvate  (cytosol)
   Genes: (CT0966 and CT1381 and CT1242) or CT1256

2. Chorismate hydroxymutase (rxn01258_c0), EC 5.4.4.2, 5.4.99.6
   Chorismate <-> Isochorismate  (cytosol)
   Genes: CT1838 or CT1838

3. 2-succinyl-5-enolpyruvyl-6-hydroxy-3-cyclohexene-1-carboxylate synthase (rxn11702_c0), EC 2.2.1.9
   2-Oxoglutarate + H+ + Isochorismate -> CO2 + 2-Succinyl-5-enolpyruvyl-6-hydroxy-3-cyclohexene-1-carboxylate  (cytosol)
   Genes: CT1839

4. 2-succinyl-6-hydroxy-2,4-cyclohexadiene-1-carboxylate synthase (rxn11703_c0), EC 4.2.99.20
   2-Succinyl-5-enolpyruvyl-6-hydroxy-3-cyclohexene-1-carboxylate -> Pyruvate + SHCHC  (cytosol)
   Genes: CT1845

5. (1R,6R)-6-hydroxy-2-succinylcyclohexa-2,4-diene-1-carboxylate hydrolyase (2-succinylbenzoate-forming) (rxn02832_c0), EC 4.2.1.113
   SHCHC -> H2O + Succinylbenzoate  (cytosol)
   Genes: CT1847

6. O-Succinylbenzoate:CoA ligase (AMP-forming) (rxn02831_c0), EC 6.2.1.26
   ATP + CoA + Succinylbenzoate -> PPi + AMP + H+ + Succinylbenzoyl-CoA  (cytosol)
   Genes: CT1848

7. O-Succinylbenzoyl-CoA 1,4-dihydroxy-2-naphthoate-lyase (rxn02898_c0), EC 4.1.3.36
   Succinylbenzoyl-CoA -> CoA + 1-4-Dihydroxy-2-naphthoate  (cytosol)
   Genes: CT1846

8. 4-(2-carboxyphenyl)-4-oxobutanoyl-CoA dehydratase (cyclizing) (rxn05024_c0), EC 4.1.3.36
   H+ + Succinylbenzoyl-CoA -> H2O + 1,4-Dihydroxy-2-naphthoyl-CoA  (cytosol)
   Genes: CT1846

9. S-adenosyl-L-methionine:3-(all-trans-octaprenyl)benzene-1,2-diol 2-O-methyltransferase (rxn03395_c0), EC 2.1.1.222
   S-Adenosyl-L-methionine + 2-Octaprenyl-6-hydroxyphenol -> S-Adenosyl-homocysteine + H+ + 2-Octaprenyl-6-methoxyphenol  (cytosol)

10. chorismate pyruvate-lyase (4-hydroxybenzoate-forming) (rxn00966_c0), EC 4.1.3.40
   Chorismate -> Pyruvate + 4-Hydroxybenzoate  (cytosol)

11. all-trans-octaprenyl-diphosphate:4-hydroxybenzoate 3-octaprenyltransferase (rxn03893_c0), EC 2.5.1.-, 2.5.1.39
   4-Hydroxybenzoate + Farnesylfarnesylgeraniol -> PPi + H+ + 3-Octaprenyl-4-hydroxybenzoate  (cytosol)

12. 3-octaprenyl-4-hydroxybenzoate carboxy-lyase (rxn03393_c0), EC 4.1.1.-
   H+ + 3-Octaprenyl-4-hydroxybenzoate -> CO2 + 2-Octaprenylphenol  (cytosol)

13. rxn03397_c0, EC 2.1.1.201
   S-Adenosyl-L-methionine + 2-Octaprenyl-6-methoxy-1,4-benzoquinone -> S-Adenosyl-homocysteine + H+ + 2-Octaprenyl-3-methyl-6-methoxy-1,4-benzoquinone  (cytosol)

14. 2-Octaprenyl-3-methyl-6-methoxy-1,4-benzoquinone ,NADPH2:oxygen oxidoreductase (rxn04139_c0), EC 1.14.13.-
   NADPH + O2 + H+ + 2-Octaprenyl-3-methyl-6-methoxy-1,4-benzoquinone -> H2O + NADP + 2-Octaprenyl-3-methyl-5-hydroxy-6-methoxy-1,4-benzoquinone  (cytosol)

15. 3-demethylubiquinone-9 3-o-methyltransferase (rxn11946_c0), EC 2.1.1.64
   S-Adenosyl-L-methionine + 2-Octaprenyl-3-methyl-5-hydroxy-6-methoxy-1,4-benzoquinone -> S-Adenosyl-homocysteine + H+ + Ubiquinone-8  (cytosol)